filtered-Reactions.tbl (DriesClose/Validation-PaRMMoSaHN): ceramide and sphingolipid recycling and degradation (yeast)
Organism: an organism or community that the file does not name
23 reactions and 2 genes.

reaction | equation | compartment | EC | gene rule | PMID
2,5-dioxopentanoate:NADP+ 5-oxidoreductase | H2O + NADP + 2,5-Dioxopentanoate <=> 2 H+ + 2-Oxoglutarate + NADPH | cytosol | 1.2.1.3, 1.1.1.70 | BCPNCO_18690 or BCPNCO_19415 | -
Acetaldehyde:NAD+ oxidoreductase | H2O + NAD + Acetaldehyde => 2 H+ + NADH + Acetate | cytosol | 1.2.1.3, 1.1.1.70 | BCPNCO_18690 or BCPNCO_19415 | -
3-aminopropanal:NAD+ oxidoreductase | 2 H+ + NADH + beta-Alanine <=> H2O + NAD + 3-Aminopropanal | cytosol | 1.2.1.3, 1.1.1.70 | BCPNCO_18690 or BCPNCO_19415 | -
D-Glyceraldehyde:NAD+ oxidoreductase | H2O + NAD + D-Glyceraldehyde => 2 H+ + NADH + Glycerate | cytosol | 1.2.1.3, 1.1.1.70 | BCPNCO_18690 or BCPNCO_19415 | -
4-Aminobutyraldehyde:NAD+ oxidoreductase | H2O + NADP + 4-Aminobutanal => 2 H+ + NADPH + GABA | cytosol | 1.2.1.3, 1.1.1.70 | BCPNCO_18690 or BCPNCO_19415 | -
4-aminobutanal:NAD+ 1-oxidoreductase | H2O + NAD + 4-Aminobutanal => 2 H+ + NADH + GABA | cytosol | 1.2.1.3, 1.1.1.70 | BCPNCO_18690 or BCPNCO_19415 | -
Indole-3-acetaldehyde:NAD+ oxidoreductase | H2O + NAD + Indoleacetaldehyde <=> 2 H+ + NADH + Indoleacetate | cytosol | 1.2.1.3, 1.1.1.70 | BCPNCO_18690 or BCPNCO_19415 | -
2-Propyn-1-al:NAD+ oxidoreductase | H2O + NAD + 2-Propyn-1-al <=> 2 H+ + NADH + Propynoate | cytosol | 1.2.1.3, 1.1.1.70 | BCPNCO_18690 or BCPNCO_19415 | -
D-Glucuronolactone:NAD+ oxidoreductase | 2 H2O + NAD + Glucurone => 3 H+ + NADH + D-Glucarate | cytosol | 1.2.1.3, 1.1.1.70 | BCPNCO_18690 or BCPNCO_19415 | -
4-Trimethylammoniobutanal:NAD+ 1-oxidoreductase | H2O + NAD + 4-Trimethylammoniobutanal <=> 2 H+ + NADH + gamma-butyrobetaine | cytosol | 1.2.1.3, 1.1.1.70 | BCPNCO_18690 or BCPNCO_19415 | -
3,4-Dihydroxyphenylacetaldehyde:NAD+ oxidoreductase | H2O + NAD + Protocatechuatealdehyde <=> 2 H+ + NADH + Homoprotocatechuate | cytosol | 1.2.1.3, 1.1.1.70 | BCPNCO_18690 or BCPNCO_19415 | -
(S)-Methylmalonate semialdehyde:NAD+ oxidoreductase | H2O + NAD + 3-Oxo-2-methylpropanoate <=> 2 H+ + NADH + Methylmalonate | cytosol | 1.2.1.3, 1.1.1.70 | BCPNCO_18690 or BCPNCO_19415 | -
Imidazole acetaldehyde:NAD+ oxidoreductase | H2O + NAD + Imidazole acetaldehyde <=> 2 H+ + NADH + 4-Imidazoleacetate | cytosol | 1.2.1.3, 1.1.1.70 | BCPNCO_18690 or BCPNCO_19415 | -
3alpha,7alpha-Dihydroxy-5beta-cholestan-26-al:NAD+ oxidoreductase | H2O + NAD + 3alpha,7alpha-Dihydroxy-5beta-cholestan-26-al <=> 2 H+ + NADH + 3alpha,7alpha-Dihydroxy-5beta-cholestanate | cytosol | 1.2.1.3, 1.1.1.70 | BCPNCO_18690 or BCPNCO_19415 | -
3,4-Dihydroxymandelaldehyde:NAD+ oxidoreductase | H2O + NAD + 3,4-Dihydroxymandelaldehyde <=> 2 H+ + NADH + Dihydroxymandelic acid | cytosol | 1.2.1.3, 1.1.1.70 | BCPNCO_18690 or BCPNCO_19415 | -
3-Methoxy-4-hydroxyphenylglycolaldehyde:NAD+ oxidoreductase | H2O + NAD + 3-Methoxy-4-hydroxyphenylglycolaldehyde <=> 2 H+ + NADH + Vanillylmandelic acid | cytosol | 1.2.1.3, 1.1.1.70 | BCPNCO_18690 or BCPNCO_19415 | -
5-Hydroxyindoleacetaldehyde:NAD+ oxidoreductase | H2O + NAD + 5-Hydroxyindoleacetaldehyde <=> 2 H+ + NADH + 5-Hydroxyindoleacetate | cytosol | 1.2.1.3, 1.1.1.70 | BCPNCO_18690 or BCPNCO_19415 | -
N4-Acetylaminobutanal:NAD+ oxidoreductase | H2O + NAD + N4-Acetylaminobutanal <=> 2 H+ + NADH + 4-Acetamidobutanoate | cytosol | 1.2.1.3, 1.1.1.70 | BCPNCO_18690 or BCPNCO_19415 | -
Chloroacetaldehyde:NAD+ oxidoreductase | H2O + NAD + 2-Chloroethanal <=> 2 H+ + NADH + Chloroacetic acid | cytosol | 1.2.1.3, 1.1.1.70 | BCPNCO_18690 or BCPNCO_19415 | -
Aldehyde:NAD+ oxidoreductase | H2O + NAD + Perillaldehyde <=> 2 H+ + NADH + Perillic acid | cytosol | 1.2.1.3, 1.1.1.70 | BCPNCO_18690 or BCPNCO_19415 | -
1-octanal dehydrogenase (NAD+) | H2O + NAD + octanal <=> 2 H+ + NADH + octanoate | cytosol | 1.2.1.3, 1.1.1.70 | BCPNCO_18690 or BCPNCO_19415 | -
fatty aldehyde dehydrogenase | H2O + NAD + 1-Octanal <=> 2 H+ + NADH + octanoate | cytosol | 1.2.1.3, 1.1.1.70 | BCPNCO_18690 or BCPNCO_19415 | -
3-Butyn-1-al:NAD+ oxidoreductase | H2O + NAD + 3-Butyn-1-al <=> 2 H+ + NADH + 3-Butynoate | cytosol | 1.2.1.3, 1.1.1.70 | BCPNCO_18690 or BCPNCO_19415 | -

Genes: BCPNCO_18690, BCPNCO_19415